One subsystem of halo_metacycmodel_60 (Halo-GEM), a genome-scale metabolic model of an organism that the file does not name: 3 reactions and 4 genes.

1. dihydrothymine amidohydrolase;dihydrothyminidase;dihydrothymine hydrolase, EC 3.5.2.2
   5,6-dihydrothymine + H2O <-> 3-(carbamoylamino)-2-methylpropanoate + H+  (system)
   Genes: g1435

2. 3-amino-isobutyrate synthase;beta-ureidopropionase;3-ureido-isobutyrate amidohydrolase, EC 3.5.1.6
   3-(carbamoylamino)-2-methylpropanoate + 2 H+ + H2O -> ammonium + CO2 + (R)-3-amino-2-methylpropanoate  (system)
   Genes: g1434

3. dihydrothymine dehydrogenase, EC 1.3.1.2
   5,6-dihydrothymine + NADP+ <-> NADPH + H+ + thymine  (system)
   Genes: g1436 or g1437

Subsystem: thymine degradation